Fatty acid oxidation in Streptococcus agalactiae MRI Z1 216
Subsystem of AGORA2 Streptococcus agalactiae MRI Z1 216, a genome-scale metabolic model of Streptococcus agalactiae MRI Z1 216, version 2.01. It holds 5 reactions and 9 genes.

- acyl carrier protein + Acetyl-CoA <-> Acetyl-ACP + CoA in the cytosol. Acetyl Coenzyme A Acp Transacylase (EC 2.3.1.38), encoded by SAG0164_RS14305 and (SAG0164_RS14280 or SAG0164_RS22115).
- (S)-3-Hydroxyacyl-CoA + NAD+ <-> 3-Oxoacyl-CoA + H+ + NADH in the cytosol. (3S)-3-Hydroxyacyl-CoA:NAD+ oxidoreductase, encoded by SAG0164_RS20320.
- 3-Hydroxybutanoyl-CoA + NADP+ <-> Acetoacetyl-CoA + 2 H+ + NADPH in the cytosol. (S)-3-Hydroxybutanoyl-CoA:NADP+ oxidoreductase, encoded by WP_000153120.1 or SAG0164_RS20320.
- acyl carrier protein + Malonyl-CoA <-> CoA + Malonyl-[acyl-carrier protein] in the cytosol. Malonyl Coenzyme A-Acp Transacylase (EC 2.3.1.85), encoded by WP_001044784.1 or SAG0164_RS14290.
- O2 + Palmitoyl-CoA (n-C16:0CoA) + All-trans-Retinol -> Retinyl Palmitate + CoA + H2O in the cytosol. Palmitoyl-CoA:retinol O-acyltransferase, encoded by WP_032456148.1 or SAG0164_RS16160.